Streptomycin biosynthesis in Pseudomonas aeruginosa UCBPP-PA14
Subsystem of iPAU1129 (draeger-lab/SBMLsqueezer), a genome-scale metabolic model of Pseudomonas aeruginosa UCBPP-PA14. It holds 3 reactions and 3 genes.

1. dTDP-4-dehydrorhamnose reductase, EC 1.1.1.133
   NADP + dTDP-rhamnose ⇌ H+ + NADPH + dTDP-4-oxo-L-rhamnose  (cytoplasm)
   Genes: PA14_68190

2. dTDP-4-dehydrorhamnose 3,5-epimerase, EC 5.1.3.13
   dTDP-4-oxo-6-deoxy-D-glucose ⇌ dTDP-4-oxo-L-rhamnose  (cytoplasm)
   Genes: PA14_68210

3. dTDPglucose 4,6-dehydratase, EC 4.2.1.46
   dTDPglucose → H2O + dTDP-4-oxo-6-deoxy-D-glucose  (cytoplasm)
   Genes: PA14_68170